AGORA2 Streptococcus mutans TCI 196: Reactions with no subsystem
Organism: Streptococcus mutans TCI 196
12 reactions and 14 genes.

1. ATP synthase (four protons for one ATP) (ATPS4), EC 3.6.3.14
   ADP [cytosol] + 4 H+ [extracellular space] + phosphate [cytosol] → ATP [cytosol] + H2O [cytosol] + 3 H+ [cytosol]
   Genes: K9M_RS0106805 and unknown gene and K9M_RS0106810 and K9M_RS0106815 and (K9M_RS0106795 or I6L88_RS02085) and unknown genes and K9M_RS0106800
   MetaNetX MNXR81785

2. cytochrome oxidase bd (ubiquinol-8: 2 protons) (CYTBD), EC 1.10.3.14
   2 H+ [cytosol] + 0.5 O2 [cytosol] + Ubiquinol-8 [cytosol] → H2O [cytosol] + 2 H+ [extracellular space] + Ubiquinone-8 [cytosol]
   Genes: unknown genes and K9M_RS0105180 and unknown genes and K9M_RS0105185
   MetaNetX MNXR55178

3. Fe2 NAD oxidoreductase (FE2DH)
   2 Fe2+ + H+ + NAD+ ⇌ 2 Fe3+ + NADH  (cytosol)
   Genes: K9M_RS0102375
   MetaNetX MNXR7459

4. bio1
   0.0079397 10-Formyltetrahydrofolate + 0.0079397 2-Demethylmenaquinone 8 + 0.0079397 5-Methyltetrahydrofolate + 0.0079397 acyl carrier protein + 0.0018061 Peptidoglycan polymer (n subunits) + 0.0079397 Adenosylcobalamin + 0.0018061 Anteisoheptadecanoyllipoteichoic acid (n=24), linked, unsubstituted + 0.0018061 Anteisoheptadecanoyllipoteichoic acid (n=24), linked, N-acetyl-D-glucosamine + 0.0018061 Anteisoheptadecanoyllipoteichoic acid (n=24), linked, D-alanine substituted + 0.0018061 Anteisoheptadecanoyllipoteichoic acid (n=24), linked, glucose substituted + 0.26756 L-alanine + 0.0079397 S-Adenosyl-L-methionine + 0.1934 L-arginine + 0.14833 L-asparagine + 0.14833 L-aspartate + 41.2914 ATP + 0.0079397 calcium(2+) + 0.0079397 Chloride + 0.0085871 cardiolipin (tetraoctadecanoyl, n-C18:0) + 0.0085871 cardiolipin (14-methyl-hexadecanoyl, anteiso-C17) + 0.0085871 cardiolipin (15-methyl-hexadecanoyl, iso-C17) + 0.0079397 CoA + 0.0079397 Co2+ + 0.026124 CTP + 0.0079397 Cu2+ + 0.056954 L-cysteine + 0.016986 dATP + 0.0098908 dCTP + 0.0098908 dGTP + DNA replication + 0.016986 dTTP + 0.0079397 FAD + 0.0079397 Fe2+ + 0.0079397 Fe3+ + 0.261 L-glutamine + 0.261 L-glutamate + 0.40933 Glycine + 0.0018061 glycerol teichoic acid (n=45), linked, unsubstituted + 0.0018061 glycerol teichoic acid (n=45), linked, D-ala substituted + 0.0018061 glycerol teichoic acid (n=45), linked, glucose substituted + 0.0079397 Reduced glutathione + 0.042403 GTP + 41.257 H+ + 0.081948 L-histidine + 0.0018061 Isoheptadecanoyllipoteichoic acid (n=24), linked, unsubstituted + 0.0018061 Isoheptadecanoyllipoteichoic acid (n=24), linked, N-acetyl-D-glucosamine + 0.0018061 Isoheptadecanoyllipoteichoic acid (n=24), linked, D-alanine substituted + 0.0018061 Isoheptadecanoyllipoteichoic acid (n=24), linked, glucose substituted + 0.27043 L-isoleucine + 0.0079397 potassium + 0.34746 L-leucine + 0.3237 L-lysine + 0.1135 L-methionine + 0.0079397 magnesium + 0.0079397 Mn2+ + 0.0079397 Menaquinone 8 + 0.0079397 NAD+ + 0.0079397 NADP+ + 0.0085871 phosphatidylethanolamine (dioctadecanoyl, n-C18:0) + 0.0085871 Phosphatidylethanolamine (14-methyl-hexadecanoyl, anteiso-C17) + 0.0085871 Phosphatidylethanolamine (15-methyl-hexadecanoyl, iso-C17) + 0.0085871 Phosphatidylglycerol (dioctadecanoyl, n-C18:0) + 0.0085871 Phosphatidylglycerol (14-methyl-hexadecanoyl, anteiso-C17) + 0.0085871 Phosphatidylglycerol (15-methyl-hexadecanoyl, iso-C17) + 0.17619 L-phenylalanine + 0.0079397 Protoheme + 0.16103 L-proline + Protein biosynthesis + 0.0079397 Putrescine + 0.0079397 Pyridoxal 5-phosphate + 0.0079397 Ubiquinone-8 + 0.0079397 Riboflavin + RNA transcription + 0.21675 L-serine + 0.0079397 Siroheme + 0.0079397 sulfate + 0.0079397 Spermidine + 0.0018061 Stearoyllipoteichoic acid (n=24), linked, unsubstituted + 0.0018061 Stearoyllipoteichoic acid (n=24), linked, N-acetyl-D-glucosamine + 0.0018061 Stearoyllipoteichoic acid (n=24), linked, D-alanine substituted + 0.0018061 Stearoyllipoteichoic acid (n=24), linked, glucose substituted + 0.0018061 minor teichoic acid (acetylgalactosamine glucose phosphate, n=30) + 0.0079397 5,6,7,8-Tetrahydrofolate + 0.0079397 Thiamine diphosphate + 0.18684 L-threonine + 0.054496 L-tryptophan + 0.11104 L-tyrosine + 0.0018061 Undecaprenyl diphosphate + 0.028225 UTP + 0.30772 L-valine + 0.0079397 Zinc → 0.0072242 Peptidoglycan polymer (n-1 subunits) + 41.257 ADP + 0.0079397 apoprotein + Produced biomass + 0.0079397 Cobinamide + 0.0079397 5,6-Dimethylbenzimidazole + 45.354 H2O + 41.2491 phosphate + 0.1849 Diphosphate  (cytosol)

5. flavin reductase (NAD) (FLVRx), EC 1.5.1.36, 1.5.1.41
   H+ + NADH + Riboflavin → NAD+ + Reduced riboflavin  (cytosol)
   Genes: K9M_RS0102515
   MetaNetX MNXR82867

6. ferredoxin oxidoreductase (FRDOr), EC 1.18.1.2
   Reduced ferredoxin + NADP+ ⇌ Oxidized ferredoxin + H+ + NADPH  (cytosol)
   Genes: WP_019313587.1
   MetaNetX MNXR2293

7. NADH dehydrogenase (menaquinone-8 & 0 protons) (NADH10), EC 1.6.5.3
   H+ + Menaquinone 8 + NADH → Menaquinol 8 + NAD+  (cytosol)
   Genes: WP_011074505.1 or I6L88_RS06350
   MetaNetX MNXR83428

8. NADH dehydrogenase (ubiquinone-8 ) (NADH5), EC 1.6.5.3
   H+ + NADH + Ubiquinone-8 → NAD+ + Ubiquinol-8  (cytosol)
   Genes: I6L88_RS06350 or WP_011074505.1
   MetaNetX MNXR83430

9. NADH dehydrogenase (ubiquinone-8 & 3.5 protons) (NADH6), EC 1.6.5.3
   4.5 H+ [cytosol] + NADH [cytosol] + Ubiquinone-8 [cytosol] → 3.5 H+ [extracellular space] + NAD+ [cytosol] + Ubiquinol-8 [cytosol]
   Genes: nox
   MetaNetX MNXR83431

10. NADH dehydrogenase (menaquinone-8 & 2 protons) (NADH7), EC 1.6.5.3
   3 H+ [cytosol] + Menaquinone 8 [cytosol] + NADH [cytosol] → 2 H+ [extracellular space] + Menaquinol 8 [cytosol] + NAD+ [cytosol]
   Genes: nox
   MetaNetX MNXR69516

11. NADH dehydrogenase (demethylmenaquinone-8 & 2.8 protons) (NADH8), EC 1.6.5.3
   2-Demethylmenaquinone 8 [cytosol] + 3.8 H+ [cytosol] + NADH [cytosol] → 2-Demethylmenaquinol 8 [cytosol] + 2.8 H+ [extracellular space] + NAD+ [cytosol]
   Genes: nox
   MetaNetX MNXR69517

12. NADH dehydrogenase (demethylmenaquinone-8 & 0 protons) (NADH9), EC 1.6.5.3
   2-Demethylmenaquinone 8 + H+ + NADH → 2-Demethylmenaquinol 8 + NAD+  (cytosol)
   Genes: WP_011074505.1 or I6L88_RS06350
   MetaNetX MNXR26765